Exchange/demand reaction in an organism or community that the file does not name
Subsystem of iRS605_fixed (opencobra/m_model_collection), a genome-scale metabolic model of an organism or community that the file does not name. It holds 51 reactions.
The model file names no subsystems; reactions are grouped by the subsystem or pathway that their identifiers have in BiGG, VMH, KEGG or MetaCyc, so a group may be only a fragment of its pathway.

Boundary reactions, extracellular space, leaves the system: 4-Aminobutanoate; L-Cysteate; Acetaldehyde; N-Acetyl-D-glucosamine; Adenosine; D-Alanyl-D-alanine; Cob(I)alamin; Cys-Gly; Choline; Cytidine; Deoxycytidine; Deoxyuridine; D-Fructose; Fumarate; D-Galactose; D-Glucarate; Glycine; Glycine betaine; Glycerol; sn-Glycerol 3-phosphate; Oxidized glutathione; Reduced glutathione; Guanine; Hydrogen peroxide; hexanesulfonate; Hypoxanthine; MOPS; Methanesulfonate; Ni2+; NMN; Orotate; Putrescine; Riboflavin; Succinate; Sucrose; Taurine; Thymidine; Urea; Zinc.
Boundary reactions, extracellular space, both ways: Chloride; CO2; Fe2+; H+; H2O; K+; Sodium; Ammonium; Phosphate; Sulfate.
Boundary reactions, extracellular space, enters the system: O2; Spermidine.